SRR9220400.asm1 (Gibbons-Lab/2021_microbiome_course_data): Pentose phosphate pathway
Organism: an organism or community that the file does not name
15 reactions and 26 genes.
The model file names no subsystems; reactions are grouped by the subsystem or pathway that their identifiers have in BiGG, VMH, KEGG or MetaCyc, so a group may be only a fragment of its pathway.

1. Glucose 6-phosphate dehydrogenase (G6PDH2r), EC 1.1.1.363, 1.1.1.49
   D-Glucose 6-phosphate + NADP+ ⇌ 6-phospho-D-glucono-1,5-lactone + H+ + NADPH  (cytosol)
   Genes: k141_130_242

2. 6-phosphogluconolactonase (PGL), EC 3.1.1.31
   6-phospho-D-glucono-1,5-lactone + H2O → 6-Phospho-D-gluconate + H+  (cytosol)
   Genes: k141_130_242 or k141_51_123 or k141_51_39

3. 6-phosphogluconate dehydratase (EDD), EC 4.2.1.12
   6-Phospho-D-gluconate → 2-Dehydro-3-deoxy-D-gluconate 6-phosphate + H2O  (cytosol)
   Genes: k141_130_241 or k141_130_40 or k141_144_73

4. 2-dehydro-3-deoxy-phosphogluconate aldolase (EDA), EC 4.1.2.14, 4.1.2.55
   2-Dehydro-3-deoxy-D-gluconate 6-phosphate → Glyceraldehyde 3-phosphate + Pyruvate  (cytosol)
   Genes: k141_130_240 or k141_39_29

5. Transaldolase (TALA), EC 2.2.1.2
   Glyceraldehyde 3-phosphate + Sedoheptulose 7-phosphate ⇌ D-Erythrose 4-phosphate + D-Fructose 6-phosphate  (cytosol)
   Genes: k141_115_45 or k141_139_175 or k141_71_117

6. Sedoheptulose 1,7-bisphosphate D-glyceraldehyde-3-phosphate-lyase (FBA3), EC 4.1.2.13
   Sedoheptulose 1,7-bisphosphate ⇌ Dihydroxyacetone phosphate + D-Erythrose 4-phosphate  (cytosol)
   Genes: k141_103_27 or k141_108_61 or k141_177_124 or k141_41_47

7. Transketolase (TKT2), EC 2.2.1.1
   D-Erythrose 4-phosphate + D-Xylulose 5-phosphate ⇌ D-Fructose 6-phosphate + Glyceraldehyde 3-phosphate  (cytosol)
   Genes: k141_108_46 or k141_115_44

8. Transketolase (TKT1), EC 2.2.1.1
   Alpha-D-Ribose 5-phosphate + D-Xylulose 5-phosphate ⇌ Glyceraldehyde 3-phosphate + Sedoheptulose 7-phosphate  (cytosol)
   Genes: k141_108_46 or k141_115_44

9. Phosphofructokinase (s7p) (PFK_3), EC 2.7.1.11
   ATP + Sedoheptulose 7-phosphate → ADP + H+ + Sedoheptulose 1,7-bisphosphate  (cytosol)
   Genes: k141_71_83

10. Sedoheptulose-bisphosphatase (SBP), EC 3.1.3.11, 3.1.3.37
   H2O + Sedoheptulose 1,7-bisphosphate → Phosphate + Sedoheptulose 7-phosphate  (cytosol)
   Genes: k141_71_92

11. Phosphogluconate dehydrogenase (GND), EC 1.1.1.351, 1.1.1.44
   6-Phospho-D-gluconate + NADP+ → CO2 + NADPH + D-Ribulose 5-phosphate  (cytosol)
   Genes: k141_177_110 or k141_88_28

12. Ribulose 5-phosphate 3-epimerase (RPE), EC 5.1.3.1
   D-Ribulose 5-phosphate ⇌ D-Xylulose 5-phosphate  (cytosol)
   Genes: k141_174_15 or k141_41_171

13. Ribose-5-phosphate isomerase (RPI), EC 5.3.1.6
   Alpha-D-Ribose 5-phosphate ⇌ D-Ribulose 5-phosphate  (cytosol)
   Genes: k141_108_76 or k141_132_113

14. Glucose 6 phosphate isomerase (G6PI), EC 5.1.3.15, 5.3.1.9
   D-Glucose 6-phosphate ⇌ Beta D glucose 6 phosphate  (cytosol)
   Genes: k141_132_173

15. Beta-D-Glucose-6-phosphate NADP+ 1-oxoreductase (G6PBDH), EC 1.1.1.363, 1.1.1.49
   Beta D glucose 6 phosphate + NADP+ → 6-phospho-D-glucono-1,5-lactone + H+ + NADPH  (cytosol)
   Genes: k141_130_242

Genes: k141_130_240, k141_39_29, k141_130_241, k141_130_40, k141_144_73, k141_103_27, k141_108_61, k141_177_124, k141_41_47, k141_130_242, k141_132_173, k141_177_110, k141_88_28, k141_71_83, k141_51_123, k141_51_39, k141_174_15, k141_41_171, k141_108_76, k141_132_113, k141_71_92, k141_115_45, k141_139_175, k141_71_117, k141_108_46, k141_115_44